# Biosynthesis of cofactors - Microlunatus phosphovorus (part 1 of 2)
KEGG pathway mph01240
Organism: Microlunatus phosphovorus (Prokaryotes > Bacteria > Actinomycetota > Microlunatus)
Derived from the reference map by orthology, which does not show that the pathway is active here.
Class: Pathway map

[Heme biosynthesis, bacteria, glutamyl-tRNA => coproporphyrin III => heme (module M00926, complete in this genome)]
Step 1: L-Glutamyl-tRNA(Glu) => (S)-4-Amino-5-oxopentanoate. L-Glutamyl-tRNA(Glu) + NADPH + H+ <=> (S)-4-Amino-5-oxopentanoate + tRNA(Glu) + NADP+ (R04109, EC 1.2.1.70). Catalysed by glutamyl-tRNA reductase: hemA (MLP_48000).
Step 2: (S)-4-Amino-5-oxopentanoate => 5-Aminolevulinate. 5-Aminolevulinate <=> (S)-4-Amino-5-oxopentanoate (R02272, EC 5.4.3.8). Catalysed by glutamate-1-semialdehyde 2,1-aminomutase: hemL (MLP_02640), hemL (MLP_47960).
Step 3: 5-Aminolevulinate => Porphobilinogen. 2 5-Aminolevulinate <=> Porphobilinogen + 2 H2O (R00036, EC 4.2.1.24). Catalysed by porphobilinogen synthase: hemB (MLP_47970).
Step 4: Porphobilinogen => Hydroxymethylbilane. 4 Porphobilinogen + H2O <=> Hydroxymethylbilane + 4 Ammonia (R00084, EC 2.5.1.61). Catalysed by hydroxymethylbilane synthase: hemC (MLP_47990).
Step 5: Hydroxymethylbilane => Uroporphyrinogen III. Hydroxymethylbilane <=> Uroporphyrinogen III + H2O (R03165, EC 4.2.1.75). Catalysed by uroporphyrinogen-III synthase: MLP_28930, MLP_35290; uroporphyrinogen III methyltransferase / synthase: cobA_hemD (MLP_47980).
Step 6: Uroporphyrinogen III => Coproporphyrinogen III. Uroporphyrinogen III <=> Coproporphyrinogen III + 4 CO2 (R03197, EC 4.1.1.37). Catalysed by uroporphyrinogen decarboxylase: hemE (MLP_23140).
Step 7: Coproporphyrinogen III => Coproporphyrin III. Coproporphyrinogen III + 3 Oxygen <=> Coproporphyrin III + 3 Hydrogen peroxide (R04178, EC 1.3.3.15). Catalysed by protoporphyrinogen/coproporphyrinogen III oxidase: MLP_09920, hemY (MLP_23150).
Step 8: Coproporphyrin III => Fe-coproporphyrin III. Fe-coproporphyrin III + 2 H+ <=> Coproporphyrin III + Fe2+ (R11329, EC 4.99.1.9). Catalysed by protoporphyrin/coproporphyrin ferrochelatase: hemH (MLP_22520).
Step 9: Fe-coproporphyrin III => Heme. Fe-coproporphyrin III + 2 Hydrogen peroxide <=> Heme + 2 CO2 + 4 H2O (R11522, EC 1.3.98.5). Catalysed by hydrogen peroxide-dependent heme synthase: MLP_23160.

[NAD biosynthesis, aspartate => quinolinate => NAD (module M00115, complete in this genome)]
Step 1: L-Aspartate => Iminoaspartate. L-Aspartate + Oxygen <=> Iminoaspartate + Hydrogen peroxide (R00481, EC 1.4.3.16). Catalysed by L-aspartate oxidase: nadB (MLP_46740).
Step 2: Iminoaspartate => Quinolinate. Quinolinate + 2 H2O + Orthophosphate <=> Iminoaspartate + Glycerone phosphate (R04292, EC 2.5.1.72). Catalysed by quinolinate synthase: nadA (MLP_46730).
Step 3: Quinolinate => Nicotinate D-ribonucleotide. Nicotinate D-ribonucleotide + Diphosphate + CO2 <=> Quinolinate + 5-Phospho-alpha-D-ribose 1-diphosphate (R03348, EC 2.4.2.19). Catalysed by nicotinate-nucleotide pyrophosphorylase (carboxylating): nadC (MLP_46750).
Step 4: Nicotinate D-ribonucleotide => Deamino-NAD+. ATP + Nicotinate D-ribonucleotide <=> Diphosphate + Deamino-NAD+ (R03005, EC 2.7.7.18). Catalysed by nicotinate-nucleotide adenylyltransferase: nadD (MLP_36000).
Step 5: Deamino-NAD+ => NAD+. ATP + Deamino-NAD+ + Ammonia <=> AMP + Diphosphate + NAD+ (R00189, EC 6.3.1.5). Catalysed by NAD+ synthase: nadE (MLP_48840). Alternatively: ATP + Deamino-NAD+ + L-Glutamine + H2O <=> AMP + Diphosphate + NAD+ + L-Glutamate (R00257, EC 6.3.5.1). Catalysed by NAD+ synthase (glutamine-hydrolysing): nadE (MLP_10360).

[Coenzyme A biosynthesis, pantothenate => CoA (module M00120, complete in this genome)]
Step 1: Pantothenate => D-4'-Phosphopantothenate. ATP + Pantothenate <=> ADP + D-4'-Phosphopantothenate (R03018, EC 2.7.1.33). Catalysed by type I pantothenate kinase: coaA (MLP_11990).
Step 2: D-4'-Phosphopantothenate => (R)-4'-Phosphopantothenoyl-L-cysteine. CTP + D-4'-Phosphopantothenate + L-Cysteine <=> CMP + Diphosphate + (R)-4'-Phosphopantothenoyl-L-cysteine (R04231, EC 6.3.2.5). Catalysed by phosphopantothenoylcysteine decarboxylase / phosphopantothenate---cysteine ligase: coaBC (MLP_26320).
Step 3: (R)-4'-Phosphopantothenoyl-L-cysteine => Pantetheine 4'-phosphate. (R)-4'-Phosphopantothenoyl-L-cysteine <=> Pantetheine 4'-phosphate + CO2 (R03269, EC 4.1.1.36). Catalysed by phosphopantothenoylcysteine decarboxylase / phosphopantothenate---cysteine ligase: coaBC.
Step 4: Pantetheine 4'-phosphate => Dephospho-CoA. ATP + Pantetheine 4'-phosphate <=> Diphosphate + Dephospho-CoA (R03035, EC 2.7.7.3). Catalysed by pantetheine-phosphate adenylyltransferase: coaD (MLP_16090).
Step 5: Dephospho-CoA => CoA. ATP + Dephospho-CoA <=> ADP + CoA (R00130, EC 2.7.1.24). Catalysed by dephospho-CoA kinase: coaE (MLP_40940).

[Lipoic acid biosynthesis, plants and bacteria, octanoyl-ACP => dihydrolipoyl-E2/H (module M00881, complete in this genome)]
Step 1: Octanoyl-[acp] => [Lipoyl-carrier protein E2]-N6-octanoyl-L-lysine. Octanoyl-[acp] + Lipoyl-carrier protein E2 <=> [Lipoyl-carrier protein E2]-N6-octanoyl-L-lysine + Acyl-carrier protein (R12427, EC 2.3.1.181). Catalysed by lipoyl(octanoyl) transferase: lipB (MLP_42250).
Step 2: [Lipoyl-carrier protein E2]-N6-octanoyl-L-lysine => Enzyme N6-(dihydrolipoyl)lysine. [Lipoyl-carrier protein E2]-N6-octanoyl-L-lysine + [Fe-S] cluster scaffold protein carrying a [4Fe-4S]2+ cluster + 2 S-Adenosyl-L-methionine + 2 Reduced [2Fe-2S] ferredoxin + 8 H+ <=> Enzyme N6-(dihydrolipoyl)lysine + [Fe-S] cluster scaffold protein + 2 Hydrogen sulfide + 4 Fe2+ + 2 L-Methionine + 2 5'-Deoxyadenosine + 2 Oxidized [2Fe-2S] ferredoxin (R12423, EC 2.8.1.8). Catalysed by lipoyl synthase: lipA (MLP_42280).
Step 3: From the substrate of step 1: Octanoyl-[acp] => [Glycine cleavage system H]-N6-octanoyl-L-lysine. Octanoyl-[acp] + Glycine cleavage system H <=> [Glycine cleavage system H]-N6-octanoyl-L-lysine + Acyl-carrier protein (R12428, EC 2.3.1.181). Catalysed by lipoyl(octanoyl) transferase: lipB.
Step 4: [Glycine cleavage system H]-N6-octanoyl-L-lysine => Dihydrolipoylprotein. [Glycine cleavage system H]-N6-octanoyl-L-lysine + [Fe-S] cluster scaffold protein carrying a [4Fe-4S]2+ cluster + 2 S-Adenosyl-L-methionine + 2 Reduced [2Fe-2S] ferredoxin + 8 H+ <=> Dihydrolipoylprotein + [Fe-S] cluster scaffold protein + 2 Hydrogen sulfide + 4 Fe2+ + 2 L-Methionine + 2 5'-Deoxyadenosine + 2 Oxidized [2Fe-2S] ferredoxin (R12424, EC 2.8.1.8). Catalysed by lipoyl synthase: lipA.

[Cobalamin biosynthesis, aerobic, uroporphyrinogen III => precorrin 2 => cobyrinate a,c-diamide (module M00925, partly present)]
Step 1: Uroporphyrinogen III => Precorrin 2. 2 S-Adenosyl-L-methionine + Uroporphyrinogen III <=> 2 S-Adenosyl-L-homocysteine + Precorrin 2 (R03194, EC 2.1.1.107). Catalysed by uroporphyrin-III C-methyltransferase: cysG (MLP_03170); uroporphyrinogen III methyltransferase / synthase: cobA_hemD.
Step 2: Precorrin 2 => Precorrin 3A. S-Adenosyl-L-methionine + Precorrin 2 <=> S-Adenosyl-L-homocysteine + Precorrin 3A + H+ (R03948, EC 2.1.1.130). Catalysed by precorrin-2 C20-methyltransferase / precorrin-3B C17-methyltransferase: cobIJ (MLP_03460).
Step 3: Precorrin 3A => Precorrin 3B. Precorrin 3A + Oxygen + NADH + H+ <=> Precorrin 3B + NAD+ + H2O (R05217, EC 1.14.13.83). Catalysed by precorrin-3B synthase: cobG (MLP_03490).
Step 4: Precorrin 3B => Precorrin 4. S-Adenosyl-L-methionine + Precorrin 3B <=> S-Adenosyl-L-homocysteine + Precorrin 4 (R05180, EC 2.1.1.131). Catalysed by precorrin-2 C20-methyltransferase / precorrin-3B C17-methyltransferase: cobIJ.
Step 5: Precorrin 4 => Precorrin 5. S-Adenosyl-L-methionine + Precorrin 4 <=> S-Adenosyl-L-homocysteine + Precorrin 5 (R05181, EC 2.1.1.133). Catalysed by precorrin-4/cobalt-precorrin-4 C11-methyltransferase: cobM (MLP_03230).
Step 6: Precorrin 5 => Precorrin 6X. Precorrin 6X + Acetate + S-Adenosyl-L-homocysteine <=> Precorrin 5 + S-Adenosyl-L-methionine + H2O (R05219, EC 2.1.1.152). Catalysed by precorrin-6A synthase: cobF (MLP_03920).
Step 7: Precorrin 6X => Precorrin 6Y. Precorrin 6Y + NADP+ <=> Precorrin 6X + NADPH + H+ (R05150, EC 1.3.1.54). Catalysed by precorrin-6A/cobalt-precorrin-6A reductase: cobK (MLP_03060).
Step 8: Precorrin 6Y => Precorrin 8X. 2 S-Adenosyl-L-methionine + Precorrin 6Y <=> 2 S-Adenosyl-L-homocysteine + Precorrin 8X + CO2 (R05149, EC 2.1.1.132). Catalysed by precorrin-6B C5,15-methyltransferase / cobalt-precorrin-6B C5,C15-methyltransferase: cobL (MLP_03210).
Step 9: Precorrin 8X <=> Hydrogenobyrinate (R05177, EC 5.4.99.61). Catalysed by precorrin-8X/cobalt-precorrin-8 methylmutase: cobH (MLP_03470).
Step 10: Hydrogenobyrinate => Hydrogenobyrinate a,c diamide. Hydrogenobyrinate + 2 L-Glutamine + 2 ATP + 2 H2O <=> Hydrogenobyrinate a,c diamide + 2 Orthophosphate + 2 L-Glutamate + 2 ADP (R05224, EC 6.3.5.9). Catalysed by cobyrinic acid a,c-diamide synthase: cobBC (MLP_03180).
Step 11: Hydrogenobyrinate a,c diamide => Cob(II)yrinate a,c diamide. Hydrogenobyrinate a,c diamide + Cobalt ion + ATP + H2O <=> Cob(II)yrinate a,c diamide + Orthophosphate + ADP + H+ (R05227, EC 6.6.1.2). Catalysed by cobaltochelatase CobN: cobN (MLP_03840).

[Heme biosynthesis, plants and bacteria, glutamate => heme (module M00121, partly present)]
Step 1: L-Glutamate => L-Glutamyl-tRNA(Glu). tRNA(Glu) + L-Glutamate + ATP <=> L-Glutamyl-tRNA(Glu) + Diphosphate + AMP (R05578, EC 6.1.1.17). Catalysed by glutamyl-tRNA synthetase: gluQ (MLP_17580), gltX (MLP_18400).
Step 2: L-Glutamyl-tRNA(Glu) => (S)-4-Amino-5-oxopentanoate. Reaction R04109 (hemA), as in step 1 of module M00926.
Step 3: (S)-4-Amino-5-oxopentanoate => 5-Aminolevulinate. Reaction R02272 (hemL), as in step 2 of module M00926.
Step 4: 5-Aminolevulinate => Porphobilinogen. Reaction R00036 (hemB), as in step 3 of module M00926.
Step 5: Porphobilinogen => Hydroxymethylbilane. Reaction R00084 (hemC), as in step 4 of module M00926.
Step 6: Hydroxymethylbilane => Uroporphyrinogen III. Reaction R03165 (MLP_28930, MLP_35290, cobA_hemD), as in step 5 of module M00926.
Step 7: Uroporphyrinogen III => Coproporphyrinogen III. Reaction R03197 (hemE), as in step 6 of module M00926.
Step 8: Coproporphyrinogen III => Protoporphyrinogen IX. Reaction R03220 or R06895. No gene is listed for this step.
Step 9: Protoporphyrinogen IX => Protoporphyrin. Protoporphyrinogen IX + 3 Oxygen <=> Protoporphyrin + 3 Hydrogen peroxide (R03222, EC 1.3.3.4). Catalysed by protoporphyrinogen/coproporphyrinogen III oxidase: MLP_09920, hemY. Alternatively: Protoporphyrinogen IX + 3 Quinone <=> Protoporphyrin + 3 Hydroquinone (R09489, EC 1.3.5.3). Catalysed by menaquinone-dependent protoporphyrinogen oxidase: hemG (MLP_22260).
Step 10: Protoporphyrin => Heme. Protoporphyrin + Fe2+ <=> Heme + 2 H+ (R00310, EC 4.98.1.1). Catalysed by protoporphyrin/coproporphyrin ferrochelatase: hemH.

[Cobalamin biosynthesis, cobyrinate a,c-diamide => cobalamin (module M00122, partly present)]
Step 1: Cob(II)yrinate a,c diamide => Adenosyl cobyrinate a,c diamide. 2 ATP + 2 Cob(II)yrinate a,c diamide + [Reduced NADPH---hemoprotein reductase] <=> 2 Triphosphate + 2 Adenosyl cobyrinate a,c diamide + [Oxidized NADPH---hemoprotein reductase] (R12184, EC 2.5.1.17). Catalysed by cob(I)alamin adenosyltransferase: MLP_30030; cob(I)alamin adenosyltransferase: cobO (MLP_03190).
Step 2: Adenosyl cobyrinate a,c diamide => Adenosyl cobyrinate hexaamide. Adenosyl cobyrinate a,c diamide + 4 L-Glutamine + 4 ATP + 4 H2O <=> Adenosyl cobyrinate hexaamide + 4 L-Glutamate + 4 Orthophosphate + 4 ADP (R05225, EC 6.3.5.10). Catalysed by adenosylcobyric acid synthase: cobQ (MLP_03930).
Step 3: Adenosyl cobyrinate hexaamide => Adenosyl cobinamide. ATP + Adenosyl cobyrinate hexaamide + (R)-1-Aminopropan-2-ol <=> ADP + Orthophosphate + Adenosyl cobinamide (R07302, EC 6.3.1.10). Catalysed by adenosylcobinamide-phosphate synthase: cobD (MLP_03070).
Step 4: Adenosyl cobinamide => Adenosyl cobinamide phosphate. Adenosyl cobinamide + ATP <=> Adenosyl cobinamide phosphate + ADP (R05221, EC 2.7.1.156). Catalysed by adenosylcobinamide kinase / adenosylcobinamide-phosphate guanylyltransferase: cobP (MLP_03080). Alternatively: Adenosyl cobinamide + GTP <=> Adenosyl cobinamide phosphate + GDP (R06558, EC 2.7.1.156). Catalysed by adenosylcobinamide kinase / adenosylcobinamide-phosphate guanylyltransferase: cobP.
* Alternative to steps 3-4: Adenosyl cobyrinate hexaamide => Adenosyl cobinamide phosphate. Adenosyl cobyrinate hexaamide + D-1-Aminopropan-2-ol O-phosphate + ATP <=> Adenosyl cobinamide phosphate + ADP + Orthophosphate (R06529, EC 6.3.1.10). Catalysed by adenosylcobinamide-phosphate synthase: cobD.
Step 5: Adenosyl cobinamide phosphate => Adenosine-GDP-cobinamide. Adenosyl cobinamide phosphate + GTP <=> Adenosine-GDP-cobinamide + Diphosphate (R05222, EC 2.7.7.62). Catalysed by adenosylcobinamide kinase / adenosylcobinamide-phosphate guanylyltransferase: cobP.
Step 6: New starting compound: Dimethylbenzimidazole => N1-(5-Phospho-alpha-D-ribosyl)-5,6-dimethylbenzimidazole. Nicotinate D-ribonucleotide + Dimethylbenzimidazole <=> Nicotinate + N1-(5-Phospho-alpha-D-ribosyl)-5,6-dimethylbenzimidazole + H+ (R04148, EC 2.4.2.21). Catalysed by nicotinate-nucleotide--dimethylbenzimidazole phosphoribosyltransferase: cobU (MLP_03140).
Step 7: N1-(5-Phospho-alpha-D-ribosyl)-5,6-dimethylbenzimidazole => alpha-Ribazole. Reaction R04594. No gene is listed for this step.
Step 8: Adenosine-GDP-cobinamide + alpha-Ribazole => Cobamide coenzyme. Cobamide coenzyme + GMP <=> Adenosine-GDP-cobinamide + alpha-Ribazole (R05223, EC 2.7.8.26). Catalysed by adenosylcobinamide-GDP ribazoletransferase: cobV (MLP_03130).

[Riboflavin biosynthesis, plants and bacteria, GTP => riboflavin/FMN/FAD (module M00125, partly present)]
Step 1: GTP => 2,5-Diamino-6-(5-phospho-D-ribosylamino)pyrimidin-4(3H)-one. GTP + 4 H2O <=> Formate + 2,5-Diamino-6-(5-phospho-D-ribosylamino)pyrimidin-4(3H)-one + 2 Orthophosphate (R00425, EC 3.5.4.25). Catalysed by GTP cyclohydrolase II: ribA (MLP_01300); 3,4-dihydroxy 2-butanone 4-phosphate synthase / GTP cyclohydrolase II: ribB (MLP_15300).
Step 2: 2,5-Diamino-6-(5-phospho-D-ribosylamino)pyrimidin-4(3H)-one => 5-Amino-6-(5'-phosphoribosylamino)uracil. 2,5-Diamino-6-(5-phospho-D-ribosylamino)pyrimidin-4(3H)-one + H2O <=> 5-Amino-6-(5'-phosphoribosylamino)uracil + Ammonia (R03459, EC 3.5.4.26). Catalysed by diaminohydroxyphosphoribosylaminopyrimidine deaminase / 5-amino-6-(5-phosphoribosylamino)uracil reductase: ribD (MLP_15280).
Step 3: 5-Amino-6-(5'-phosphoribosylamino)uracil => 5-Amino-6-(5'-phospho-D-ribitylamino)uracil. 5-Amino-6-(5'-phospho-D-ribitylamino)uracil + NADP+ <=> 5-Amino-6-(5'-phosphoribosylamino)uracil + NADPH + H+ (R03458, EC 1.1.1.193). Catalysed by diaminohydroxyphosphoribosylaminopyrimidine deaminase / 5-amino-6-(5-phosphoribosylamino)uracil reductase: ribD.
Step 4: 5-Amino-6-(5'-phospho-D-ribitylamino)uracil => 5-Amino-6-(1-D-ribitylamino)uracil. Reaction R07280. No gene is listed for this step.
Step 5: New starting compound: D-Ribulose 5-phosphate => L-3,4-Dihydroxybutan-2-one 4-phosphate. D-Ribulose 5-phosphate <=> L-3,4-Dihydroxybutan-2-one 4-phosphate + Formate (R07281, EC 4.1.99.12). Catalysed by 3,4-dihydroxy 2-butanone 4-phosphate synthase: ribB.
Step 6: 5-Amino-6-(1-D-ribitylamino)uracil + L-3,4-Dihydroxybutan-2-one 4-phosphate => 6,7-Dimethyl-8-(D-ribityl)lumazine. 5-Amino-6-(1-D-ribitylamino)uracil + L-3,4-Dihydroxybutan-2-one 4-phosphate <=> 6,7-Dimethyl-8-(D-ribityl)lumazine + 2 H2O + Orthophosphate (R04457, EC 2.5.1.78). Catalysed by 6,7-dimethyl-8-ribityllumazine synthase: ribH (MLP_15310).
Step 7: 6,7-Dimethyl-8-(D-ribityl)lumazine => Riboflavin. 2 6,7-Dimethyl-8-(D-ribityl)lumazine <=> Riboflavin + 5-Amino-6-(1-D-ribitylamino)uracil (R00066, EC 2.5.1.9). Catalysed by riboflavin synthase: ribE (MLP_15290).
Step 8: Riboflavin => FMN. ATP + Riboflavin <=> ADP + FMN (R00549, EC 2.7.1.26). Catalysed by riboflavin kinase / FMN adenylyltransferase: ribC (MLP_15830).
Step 9: FMN => FAD. ATP + FMN <=> Diphosphate + FAD (R00161, EC 2.7.7.2). Catalysed by riboflavin kinase / FMN adenylyltransferase: ribC.

[Menaquinone biosynthesis, chorismate (+ polyprenyl-PP) => menaquinol (module M00116, partly present)]
Step 1: Chorismate <=> Isochorismate (R01717, EC 5.4.4.2). Catalysed by menaquinone-specific isochorismate synthase: menF (MLP_07950).
Step 2: Isochorismate => 2-Succinyl-5-enolpyruvyl-6-hydroxy-3-cyclohexene-1-carboxylate. Isochorismate + 2-Oxoglutarate <=> 2-Succinyl-5-enolpyruvyl-6-hydroxy-3-cyclohexene-1-carboxylate + CO2 (R08165, EC 2.2.1.9). Catalysed by 2-succinyl-5-enolpyruvyl-6-hydroxy-3-cyclohexene-1-carboxylate synthase: menD (MLP_07720).
Step 3: 2-Succinyl-5-enolpyruvyl-6-hydroxy-3-cyclohexene-1-carboxylate => (1R,6R)-6-Hydroxy-2-succinylcyclohexa-2,4-diene-1-carboxylate. Reaction R08166. No gene is listed for this step.
Step 4: (1R,6R)-6-Hydroxy-2-succinylcyclohexa-2,4-diene-1-carboxylate => 2-Succinylbenzoate. 2-Succinylbenzoate + H2O <=> (1R,6R)-6-Hydroxy-2-succinylcyclohexa-2,4-diene-1-carboxylate (R04031, EC 4.2.1.113). Catalysed by o-succinylbenzoate synthase: menC (MLP_07600), menC (MLP_07710).
Step 5: 2-Succinylbenzoate => 2-Succinylbenzoyl-CoA. ATP + 2-Succinylbenzoate + CoA <=> AMP + Diphosphate + 2-Succinylbenzoyl-CoA (R04030, EC 6.2.1.26). Catalysed by o-succinylbenzoate---CoA ligase: menE (MLP_07700).
Step 6: 2-Succinylbenzoyl-CoA => 1,4-Dihydroxy-2-naphthoyl-CoA. 2-Succinylbenzoyl-CoA <=> 1,4-Dihydroxy-2-naphthoyl-CoA + H2O (R07263, EC 4.1.3.36). Catalysed by naphthoate synthase: menB (MLP_50840).
Step 7: 1,4-Dihydroxy-2-naphthoyl-CoA => 1,4-Dihydroxy-2-naphthoate. 1,4-Dihydroxy-2-naphthoyl-CoA + H2O <=> 1,4-Dihydroxy-2-naphthoate + CoA (R07262, EC 3.1.2.28). Catalysed by 1,4-dihydroxy-2-naphthoyl-CoA hydrolase: MLP_45670.
Step 8: 1,4-Dihydroxy-2-naphthoate + all-trans-Polyprenyl diphosphate => Demethylmenaquinol. all-trans-Polyprenyl diphosphate + 1,4-Dihydroxy-2-naphthoate <=> Demethylmenaquinol + Diphosphate + CO2 (R10757, EC 2.5.1.74). Catalysed by 1,4-dihydroxy-2-naphthoate polyprenyltransferase: menA (MLP_07690).
Step 9: Demethylmenaquinol => Menaquinol. Demethylmenaquinol + S-Adenosyl-L-methionine <=> Menaquinol + S-Adenosyl-L-homocysteine (R09736, EC 2.1.1.163). Catalysed by demethylmenaquinone methyltransferase / 2-methoxy-6-polyprenyl-1,4-benzoquinol methylase: menG (MLP_07910).

[Riboflavin biosynthesis, fungi, GTP => riboflavin/FMN/FAD (module M00911, partly present)]
Step 1: GTP => 2,5-Diamino-6-(5-phospho-D-ribosylamino)pyrimidin-4(3H)-one. Reaction R00425 (ribA, ribB), as in step 1 of module M00125.
Step 2: 2,5-Diamino-6-(5-phospho-D-ribosylamino)pyrimidin-4(3H)-one => 2,5-Diamino-6-(5-phospho-D-ribitylamino)pyrimidin-4(3H)-one. 2,5-Diamino-6-(5-phospho-D-ribosylamino)pyrimidin-4(3H)-one + NADH + H+ <=> 2,5-Diamino-6-(5-phospho-D-ribitylamino)pyrimidin-4(3H)-one + NAD+ (R09375, EC 1.1.1.302). Catalysed by 2,5-diamino-6-(ribosylamino)-4(3H)-pyrimidinone 5'-phosphate reductase: MLP_33080. Alternatively: 2,5-Diamino-6-(5-phospho-D-ribosylamino)pyrimidin-4(3H)-one + NADPH + H+ <=> 2,5-Diamino-6-(5-phospho-D-ribitylamino)pyrimidin-4(3H)-one + NADP+ (R09376, EC 1.1.1.302). Catalysed by 2,5-diamino-6-(ribosylamino)-4(3H)-pyrimidinone 5'-phosphate reductase: MLP_33080.
Step 3: 2,5-Diamino-6-(5-phospho-D-ribitylamino)pyrimidin-4(3H)-one => 5-Amino-6-(5'-phospho-D-ribitylamino)uracil. Reaction R09377. No gene is listed for this step.
Step 4: 5-Amino-6-(5'-phospho-D-ribitylamino)uracil => 5-Amino-6-(1-D-ribitylamino)uracil. Reaction R07280. No gene is listed for this step.
Step 5: New starting compound: D-Ribulose 5-phosphate => L-3,4-Dihydroxybutan-2-one 4-phosphate. Reaction R07281 (ribB), as in step 5 of module M00125.
Step 6: 5-Amino-6-(1-D-ribitylamino)uracil + L-3,4-Dihydroxybutan-2-one 4-phosphate => 6,7-Dimethyl-8-(D-ribityl)lumazine. Reaction R04457 (ribH), as in step 6 of module M00125.
Step 7: 6,7-Dimethyl-8-(D-ribityl)lumazine => Riboflavin. Reaction R00066 (ribE), as in step 7 of module M00125.
Step 8: Riboflavin => FMN. Reaction R00549 (ribC), as in step 8 of module M00125.
Step 9: FMN => FAD. Reaction R00161 (ribC), as in step 9 of module M00125.

[Tetrahydrofolate biosynthesis, mediated by ribA and trpF, GTP => THF (module M00840, partly present)]
Step 1: GTP => 2,5-Diamino-6-(5-phospho-D-ribosylamino)pyrimidin-4(3H)-one. Reaction R00425 (ribA, ribB), as in step 1 of module M00125.
Step 2: 2,5-Diamino-6-(5-phospho-D-ribosylamino)pyrimidin-4(3H)-one => Dihydroneopterin phosphate. Reaction R11072. No gene is listed for this step.
Step 3: Dihydroneopterin phosphate => 7,8-Dihydroneopterin. Reaction R04621. No gene is listed for this step.
Step 4: 7,8-Dihydroneopterin => 6-(Hydroxymethyl)-7,8-dihydropterin. 7,8-Dihydroneopterin <=> Glycolaldehyde + 6-(Hydroxymethyl)-7,8-dihydropterin (R03504, EC 4.1.2.25). Catalysed by 7,8-dihydroneopterin aldolase/epimerase/oxygenase: folB (MLP_48440).
Step 5: 6-(Hydroxymethyl)-7,8-dihydropterin => 6-Hydroxymethyl-7,8-dihydropterin diphosphate. ATP + 6-(Hydroxymethyl)-7,8-dihydropterin <=> AMP + 6-Hydroxymethyl-7,8-dihydropterin diphosphate (R03503, EC 2.7.6.3). Catalysed by 2-amino-4-hydroxy-6-hydroxymethyldihydropteridine diphosphokinase: folK (MLP_48430).
Step 6: From the product of step 4: 6-(Hydroxymethyl)-7,8-dihydropterin => Dihydropteroate. 6-(Hydroxymethyl)-7,8-dihydropterin + 4-Aminobenzoate <=> Dihydropteroate + H2O (R03066, EC 2.5.1.15). Catalysed by dihydropteroate synthase: folP2 (MLP_32710), folP (MLP_48450).
Step 7: From the product of step 5: 6-Hydroxymethyl-7,8-dihydropterin diphosphate => Dihydropteroate. 6-Hydroxymethyl-7,8-dihydropterin diphosphate + 4-Aminobenzoate <=> Diphosphate + Dihydropteroate (R03067, EC 2.5.1.15). Catalysed by dihydropteroate synthase: folP2, folP.
Step 8: Dihydropteroate => Dihydrofolate. ATP + Dihydropteroate + L-Glutamate <=> ADP + Orthophosphate + Dihydrofolate (R02237, EC 6.3.2.12, 6.3.2.17). Catalysed by dihydrofolate synthase / folylpolyglutamate synthase: folC (MLP_36450).
Step 9: Dihydrofolate <=> Tetrahydrofolate. Tetrahydrofolate + NAD+ <=> Dihydrofolate + NADH + H+ (R00936, EC 1.5.1.3). Catalysed by dihydrofolate reductase: folA (MLP_38770). Alternatively: Tetrahydrofolate + NADP+ <=> Dihydrofolate + NADPH + H+ (R00939, EC 1.5.1.3). Catalysed by dihydrofolate reductase: folA.
